One subsystem of Zea_mays_SEED_model (dengxiao01/model_contorl), a genome-scale metabolic model of Zea mays: 25 reactions.
The model file names no subsystems; reactions are grouped by the subsystem or pathway that their identifiers have in BiGG, VMH, KEGG or MetaCyc, so a group may be only a fragment of its pathway.

reaction | equation | compartment | EC | gene rule | PMID
ATP:L-glutamate 5-phosphotransferase | ATP + L-Glutamate ⇌ ADP + L-Glutamyl 5-phosphate | cytosol_0 | 2.7.2.11 | unknown gene | -
L glutamate 5 semialdehyde NADP plus 5 oxidoreductase phosphorylating | NADP + Phosphate + L-Glutamate5-semialdehyde ⇌ NADPH + H+ + L-Glutamyl 5-phosphate | cytosol_0 | 1.2.1.41 | unknown gene | -
L-Arginine amidinohydrolase | H2O + L-Arginine → Ornithine + Urea | stroma_0 | 3.5.3.1 | unknown gene | -
Carbamoyl-phosphate:L-ornithine carbamoyltransferase | Ornithine + Carbamoylphosphate ⇌ Phosphate + H+ + Citrulline | stroma_0 | 2.1.3.3 | unknown gene | -
N2-Acetyl-L-ornithine:L-glutamate N-acetyltransferase | L-Glutamate + N-Acetylornithine ⇌ Ornithine + N-Acetyl-L-glutamate | stroma_0 | 2.3.1.35 | unknown gene | -
ATP:N-acetyl-L-glutamate 5-phosphotransferase | ATP + N-Acetyl-L-glutamate ⇌ ADP + n-acetylglutamyl-phosphate | stroma_0 | 2.7.2.8 | unknown gene | -
N acetyl L glutamate 5 semialdehyde NADP plus 5 oxidoreductase phosphrylating d0 | NADP + Phosphate + 2-Acetamido-5-oxopentanoate ⇌ NADPH + H+ + n-acetylglutamyl-phosphate | stroma_0 | 1.2.1.38 | unknown gene | -
L-Arginine amidinohydrolase | H2O + L-Arginine → Ornithine + Urea | mitochondria_0 | 3.5.3.1 | unknown gene | -
Ornithine oxo glutarate aminotransferase m0 | 2-Oxoglutarate + Ornithine ⇌ L-Glutamate + L-Glutamate5-semialdehyde | mitochondria_0 | 2.6.1.13 | unknown gene | -
L-glutamate 5-semialdehyde dehydratase (spontaneous) | L-Glutamate5-semialdehyde → H2O + H+ + 1-Pyrroline-5-carboxylate | mitochondria_0 | - | unknown gene | -
N2-Acetyl-L-ornithine amidohydrolase | H2O + N-Acetylornithine ⇌ Acetate + Ornithine | cytosol_0 | 3.5.1.14, 3.5.1.16 | unknown gene | -
L-Proline:NAD+ 5-oxidoreductase | NAD + L-Proline ⇌ NADH + 2 H+ + 1-Pyrroline-5-carboxylate | cytosol_0 | 1.5.1.2 | unknown gene | -
L-Proline:NADP+ 5-oxidoreductase | NADP + L-Proline ⇌ NADPH + 2 H+ + 1-Pyrroline-5-carboxylate | cytosol_0 | 1.5.1.2 | unknown gene | -
L-Proline:NAD+ 5-oxidoreductase | NAD + L-Proline ⇌ NADH + 2 H+ + 1-Pyrroline-5-carboxylate | stroma_0 | 1.5.1.2 | unknown gene | -
L-Proline:NADP+ 5-oxidoreductase | NADP + L-Proline ⇌ NADPH + 2 H+ + 1-Pyrroline-5-carboxylate | stroma_0 | 1.5.1.2 | unknown gene | -
N2-Acetyl-L-ornithine:2-oxoglutarate aminotransferase | 2-Oxoglutarate + N-Acetylornithine ⇌ L-Glutamate + 2-Acetamido-5-oxopentanoate | stroma_0 | 2.6.1.11 | unknown gene | -
ATP:L-glutamate 5-phosphotransferase | ATP + L-Glutamate ⇌ ADP + L-Glutamyl 5-phosphate | stroma_0 | 2.7.2.11 | unknown gene | -
L glutamate 5 semialdehyde NADP plus 5 oxidoreductase phosphorylating d0 | NADP + Phosphate + L-Glutamate5-semialdehyde ⇌ NADPH + H+ + L-Glutamyl 5-phosphate | stroma_0 | 1.2.1.41 | unknown gene | -
Acetyl-CoA:L-glutamate N-acetyltransferase | Acetyl-CoA + L-Glutamate → CoA + H+ + N-Acetyl-L-glutamate | stroma_0 | 2.3.1.1 | unknown gene | -
L-glutamate 5-semialdehyde dehydratase (spontaneous) | L-Glutamate5-semialdehyde → H2O + H+ + 1-Pyrroline-5-carboxylate | cytosol_0 | - | unknown gene | -
L-glutamate 5-semialdehyde dehydratase (spontaneous) | L-Glutamate5-semialdehyde → H2O + H+ + 1-Pyrroline-5-carboxylate | stroma_0 | - | unknown gene | -
L-glutamate 5-semialdehyde dehydratase (spontaneous) | L-Glutamate5-semialdehyde → H2O + H+ + 1-Pyrroline-5-carboxylate | vacuole_0 | - | unknown gene | -
L-glutamate 5-semialdehyde dehydratase (spontaneous) | L-Glutamate5-semialdehyde → H2O + H+ + 1-Pyrroline-5-carboxylate | peroxisome_0 | - | unknown gene | -
L-Arginine,NADPH:oxygen oxidoreductase (nitric-oxide-forming) | 3 NADPH + 4 O2 + 2 L-Arginine + H+ → 4 H2O + 3 NADP + 2 Citrulline + 2 NO | stroma_0 | 1.14.13.39 | unknown gene | -
L-Arginine,NADPH:oxygen oxidoreductase (nitric-oxide-forming) | 3 NADPH + 4 O2 + 2 L-Arginine + H+ → 4 H2O + 3 NADP + 2 Citrulline + 2 NO | mitochondria_0 | 1.14.13.39 | unknown gene | -

Subsystem: Arginine and proline metabolism